Pseudomonas_SEED_model (gregmedlock/psy_recon): Histidine metabolism
Organism: an organism or community that the file does not name
20 reactions.
The model file names no subsystems; reactions are grouped by the subsystem or pathway that their identifiers have in BiGG, VMH, KEGG or MetaCyc, so a group may be only a fragment of its pathway.

1. 5-Amino-2-oxopentanoate:2-oxoglutarate aminotransferase (rxn02320_c0), EC 2.6.1.9
   2-Oxoglutarate + L-histidinol-phosphate ⇌ L-Glutamate + imidazole acetol-phosphate  (cytosol_0)

2. N-Formyl-L-glutamate amidohydrolase (rxn00375_c0), EC 3.5.1.68
   H2O + N-Formyl-L-glutamate ⇌ L-Glutamate + Formate  (cytosol_0)

3. N-Formimino-L-glutamate formiminohydrolase (rxn01639_c0), EC 3.5.3.8
   L-Glutamate + Formamide → H2O + N-Formimino-L-glutamate  (cytosol_0)

4. N-Formimino-L-glutamate iminohydrolase (rxn01640_c0), EC 3.5.3.13
   H2O + N-Formimino-L-glutamate ⇌ NH3 + N-Formyl-L-glutamate  (cytosol_0)

5. 5-Formiminotetrahydrofolate:L-glutamate N-formiminotransferase (rxn01641_c0), EC 2.1.2.5
   L-Glutamate + 5-Formiminotetrahydrofolate ⇌ Tetrahydrofolate + N-Formimino-L-glutamate  (cytosol_0)

6. N-Formyl-L-aspartate amidohydrolase (rxn00376_c0), EC 3.5.1.15, 3.5.1.8
   H2O + N-Formyl-L-aspartate ⇌ L-Aspartate + Formate  (cytosol_0)

7. 1 5 phospho D ribosyl ATP diphosphate phospho alpha D ribosyl transferase (rxn00789_c0), EC 2.4.2.17
   ATP + PRPP → PPi + H+ + Phosphoribosyl-ATP  (cytosol_0)

8. Phosphoribosyl-ATP pyrophosphohydrolase (rxn02834_c0), EC 3.6.1.31
   H2O + Phosphoribosyl-ATP → PPi + 2 H+ + Phosphoribosyl-AMP  (cytosol_0)

9. 1-(5-phospho-D-ribosyl)-AMP 1,6-hydrolase (rxn02835_c0), EC 3.5.4.19
   H2O + Phosphoribosyl-AMP ⇌ phosphoribosylformiminoaicar-phosphate  (cytosol_0)

10. N 5 Phospho D ribosylformimino 5 amino 1 5 phospho D ribosyl 4 imidazolecarboxamide ketol isomerase (rxn03175_c0), EC 5.3.1.16
   H+ + phosphoribosylformiminoaicar-phosphate ⇌ phosphoribulosylformimino-AICAR-phosphate  (cytosol_0)

11. Imidazole-glycerol-3-phosphate synthase (rxn03135_c0), EC 2.4.2.-, 4.1.3.-, 4.3.2.10
   L-Glutamine + phosphoribulosylformimino-AICAR-phosphate → L-Glutamate + 2 H+ + D-erythro-imidazol-glycerol-phosphate + AICAR  (cytosol_0)

12. D-erythro-1-(Imidazol-4-yl)glycerol 3-phosphate hydro-lyase (rxn02473_c0), EC 4.2.1.19
   D-erythro-imidazol-glycerol-phosphate → H2O + imidazole acetol-phosphate  (cytosol_0)

13. L-Histidinol-phosphate phosphohydrolase (rxn02160_c0), EC 3.1.3.15
   H2O + L-histidinol-phosphate → Phosphate + L-Histidinol  (cytosol_0)

14. L-Histidinol:NAD+ oxidoreductase (rxn02159_c0), EC 1.1.1.23
   NAD + L-Histidinol ⇌ NADH + H+ + L-Histidinal  (cytosol_0)

15. L-Histidinal:NAD+ oxidoreductase (rxn00863_c0), EC 1.1.1.23
   H2O + NAD + L-Histidinal → NADH + 2 H+ + L-Histidine  (cytosol_0)

16. L histidine ammonia lyase urocanate forming (rxn00867_c0), EC 4.3.1.3
   L-Histidine → NH3 + Urocanate  (cytosol_0)

17. 4,5-Dihydro-4-oxo-5-imidazolepropanoate hydro-lyase (rxn02085_c0), EC 4.2.1.49
   H+ + 4-Imidazolone-5-propanoate ⇌ H2O + Urocanate  (cytosol_0)

18. L histidine carboxy lyase histamine forming (rxn00866_c0), EC 4.1.1.22, 4.1.1.28
   H+ + L-Histidine ⇌ CO2 + Histamine  (cytosol_0)

19. 4-imidazolone-5-propanoate amidohydrolase (rxn01642_c0), EC 3.5.2.7
   H2O + H+ + 4-Imidazolone-5-propanoate → N-Formimino-L-glutamate  (cytosol_0)

20. Imidazole acetaldehyde:NAD+ oxidoreductase (rxn02853_c0), EC 1.2.1.3
   H2O + NAD + Imidazole acetaldehyde → NADH + 2 H+ + 4-Imidazoleacetate  (cytosol_0)